One subsystem of SGB_006 (petemeng/metagenomics-best-practices), a genome-scale metabolic model of an organism or community that the file does not name: 3 reactions and 7 genes.

reaction | equation | compartment | EC | gene rule | PMID
3-oxoadipate:NAD+ oxidoreductase | H+ + NADH + Maleylacetate → NAD + 3-Oxoadipate | cytosol | 1.3.1.32 | SGB_006__k141_14579_1 or SGB_006__k141_18916_3 or SGB_006__k141_37182_3 or SGB_006__k141_39141_5 or SGB_006__k141_42288_2 or SGB_006__k141_51712_1 or SGB_006__k141_51712_3 | -
3-oxoadipate:NADP+ oxidoreductase | H+ + NADPH + Maleylacetate → NADP + 3-Oxoadipate | cytosol | 1.3.1.32 | SGB_006__k141_14579_1 or SGB_006__k141_18916_3 or SGB_006__k141_37182_3 or SGB_006__k141_39141_5 or SGB_006__k141_42288_2 or SGB_006__k141_51712_1 or SGB_006__k141_51712_3 | -
maleylacetate reductase | H+ + NADH + 5-Methylmaleylacetate → NAD + 2-Methyl-3-oxoadipate | cytosol | 1.3.1.32 | SGB_006__k141_14579_1 or SGB_006__k141_18916_3 or SGB_006__k141_37182_3 or SGB_006__k141_39141_5 or SGB_006__k141_42288_2 or SGB_006__k141_51712_1 or SGB_006__k141_51712_3 | -

Subsystem: 3-chlorocatechol degradation I (ortho)